One subsystem of Path2Models BMID000000142679, a genome-scale metabolic model of Desulfomonile tiedjei (strain ATCC 49306 / DSM 6799 / DCB-1): 3 reactions and 21 genes.
The model assigns no subsystems; reactions are grouped by the KEGG pathway of their KEGG reaction, so a group may be only a fragment of its pathway. Arrows are two-way because the pipeline did not curate directions.

1. (S)-3-Hydroxybutanoyl-CoA:NAD+ oxidoreductase, EC 1.1.1.157, 1.1.1.211, 1.1.1.35
   H(+) + NADH(2-) + acetoacetyl-CoA(4-) <-> (S)-3-hydroxybutanoyl-CoA(4-) + NAD(+)  (intracellular)
   Genes: Desti_2137 or Desti_2158 or Desti_2453 or Desti_4689 or Desti_4506
   KEGG R01975

2. (S)-3-Hydroxybutanoyl-CoA hydro-lyase, EC 4.2.1.-, 4.2.1.116, 4.2.1.17, 4.2.1.55
   H2O + crotonoyl-CoA(4-) <-> (S)-3-hydroxybutanoyl-CoA(4-)  (intracellular)
   Genes: Desti_3010 or Desti_5016 or Desti_4506 or Desti_5431
   KEGG R03026

3. Acetyl-CoA:acetyl-CoA C-acetyltransferase, EC 2.3.1.16, 2.3.1.9
   CoA + acetoacetyl-CoA(4-) <-> 2 acetyl-CoA(4-)  (intracellular)
   Genes: Desti_0807 or Desti_1477 or Desti_1637 or Desti_1764 or Desti_2138 or Desti_2159 or Desti_2250 or Desti_2452 or Desti_3732 or Desti_5039 or Desti_5425 or Desti_5426 or Desti_5428
   KEGG R00238

Genes: Desti_2137, Desti_2158, Desti_2453, Desti_4689, Desti_4506, Desti_3010, Desti_5016, Desti_5431, Desti_0807, Desti_1477, Desti_1637, Desti_1764, Desti_2138, Desti_2159, Desti_2250, Desti_2452, Desti_3732, Desti_5039, Desti_5425, Desti_5426, Desti_5428

Subsystem: Lysine degradation